Path2Models BMID000000141904: Lipoic acid metabolism
Organism: Ketogulonicigenium vulgare (strain Y25)
2 reactions and 1 gene.
The model assigns no subsystems; reactions are grouped by the KEGG pathway of their KEGG reaction, so a group may be only a fragment of its pathway. Arrows are two-way because the pipeline did not curate directions.

- AMP + a [lipoyl-carrier protein] N6-lipoyl-L-lysine <-> lipoyl-AMP(1-) + apoprotein in the intracellular. R07771 (EC 2.7.7.63), encoded by EIO_2250. KEGG R07771.
- H(+) + lipoate + ATP <-> diphosphate(3-) + lipoyl-AMP(1-) in the intracellular. ATP:lipoate adenylyltransferase (EC 2.7.7.63), encoded by EIO_2250. KEGG R07770.